Lipoic acid metabolism - Cellulophaga baltica 18
KEGG pathway cbat00785
Organism: Cellulophaga baltica 18 (Prokaryotes > Bacteria > Bacteroidota > Cellulophaga)
Genes are placed on KEGG's reference pathway by orthology. The organism may not use every step.
Class: Metabolism > Metabolism of cofactors and vitamins

[Pyruvate oxidation, pyruvate => acetyl-CoA (module M00307, complete in this genome)]
1) Pyruvate + Thiamin diphosphate => 2-(alpha-Hydroxyethyl)thiamine diphosphate. Pyruvate + Thiamin diphosphate <=> 2-(alpha-Hydroxyethyl)thiamine diphosphate + CO2 (R00014, EC 1.2.4.1). Catalysed by pyruvate dehydrogenase E1 component subunit alpha: M666_01670; pyruvate dehydrogenase E1 component subunit beta: M666_08090.
2) 2-(alpha-Hydroxyethyl)thiamine diphosphate + Enzyme N6-(lipoyl)lysine <=> [Dihydrolipoyllysine-residue acetyltransferase] S-acetyldihydrolipoyllysine + Thiamin diphosphate (R03270, EC 1.2.4.1). Catalysed by pyruvate dehydrogenase E1 component subunit alpha: M666_01670; pyruvate dehydrogenase E1 component subunit beta: M666_08090.
3) [Dihydrolipoyllysine-residue acetyltransferase] S-acetyldihydrolipoyllysine => Acetyl-CoA + Enzyme N6-(dihydrolipoyl)lysine. Acetyl-CoA + Enzyme N6-(dihydrolipoyl)lysine <=> CoA + [Dihydrolipoyllysine-residue acetyltransferase] S-acetyldihydrolipoyllysine (R02569, EC 2.3.1.12). Catalysed by pyruvate dehydrogenase E2 component (dihydrolipoyllysine-residue acetyltransferase): M666_01665.
Alternative to steps 1-3: Pyruvate => Acetyl-CoA. Pyruvate + CoA + NAD+ <=> Acetyl-CoA + CO2 + NADH + H+ (R00209, EC 1.2.1.104). Catalysed by pyruvate dehydrogenase E1 component subunit alpha: M666_01670; pyruvate dehydrogenase E1 component subunit beta: M666_08090; dihydrolipoyl dehydrogenase: M666_14790, M666_11345; pyruvate dehydrogenase E2 component (dihydrolipoyllysine-residue acetyltransferase): M666_01665.
4) Enzyme N6-(dihydrolipoyl)lysine <=> Enzyme N6-(lipoyl)lysine. Enzyme N6-(dihydrolipoyl)lysine + NAD+ <=> Enzyme N6-(lipoyl)lysine + NADH + H+ (R07618, EC 1.8.1.4). Catalysed by dihydrolipoyl dehydrogenase: M666_14790, M666_11345.

[Lipoic acid biosynthesis, plants and bacteria, octanoyl-ACP => dihydrolipoyl-E2/H (module M00881, complete in this genome)]
1) Octanoyl-[acp] => [Lipoyl-carrier protein E2]-N6-octanoyl-L-lysine. Octanoyl-[acp] + Lipoyl-carrier protein E2 <=> [Lipoyl-carrier protein E2]-N6-octanoyl-L-lysine + Acyl-carrier protein (R12427, EC 2.3.1.181). Catalysed by lipoyl(octanoyl) transferase: M666_01850.
2) [Lipoyl-carrier protein E2]-N6-octanoyl-L-lysine => Enzyme N6-(dihydrolipoyl)lysine. [Lipoyl-carrier protein E2]-N6-octanoyl-L-lysine + [Fe-S] cluster scaffold protein carrying a [4Fe-4S]2+ cluster + 2 S-Adenosyl-L-methionine + 2 Reduced [2Fe-2S] ferredoxin + 8 H+ <=> Enzyme N6-(dihydrolipoyl)lysine + [Fe-S] cluster scaffold protein + 2 Hydrogen sulfide + 4 Fe2+ + 2 L-Methionine + 2 5'-Deoxyadenosine + 2 Oxidized [2Fe-2S] ferredoxin (R12423, EC 2.8.1.8). Catalysed by lipoyl synthase: M666_08850.
3) From the substrate of step 1: Octanoyl-[acp] => [Glycine cleavage system H]-N6-octanoyl-L-lysine. Octanoyl-[acp] + Glycine cleavage system H <=> [Glycine cleavage system H]-N6-octanoyl-L-lysine + Acyl-carrier protein (R12428, EC 2.3.1.181). Catalysed by lipoyl(octanoyl) transferase: M666_01850.
4) [Glycine cleavage system H]-N6-octanoyl-L-lysine => Dihydrolipoylprotein. [Glycine cleavage system H]-N6-octanoyl-L-lysine + [Fe-S] cluster scaffold protein carrying a [4Fe-4S]2+ cluster + 2 S-Adenosyl-L-methionine + 2 Reduced [2Fe-2S] ferredoxin + 8 H+ <=> Dihydrolipoylprotein + [Fe-S] cluster scaffold protein + 2 Hydrogen sulfide + 4 Fe2+ + 2 L-Methionine + 2 5'-Deoxyadenosine + 2 Oxidized [2Fe-2S] ferredoxin (R12424, EC 2.8.1.8). Catalysed by lipoyl synthase: M666_08850.

[Glycine cleavage system (module M00621, complete in this genome)]
1) Glycine + Lipoylprotein <=> [Protein]-S8-aminomethyldihydrolipoyllysine + CO2 (R03425, EC 1.4.4.2). Catalysed by glycine cleavage system P protein (glycine dehydrogenase): M666_01560.
2) [Protein]-S8-aminomethyldihydrolipoyllysine + Tetrahydrofolate <=> Dihydrolipoylprotein + 5,10-Methylenetetrahydrofolate + Ammonia (R04125, EC 2.1.2.10). Catalysed by glycine cleavage system T protein (aminomethyltransferase): M666_11590.
3) Dihydrolipoylprotein <=> Lipoylprotein. Dihydrolipoylprotein + NAD+ <=> Lipoylprotein + NADH + H+ (R03815, EC 1.8.1.4). Catalysed by dihydrolipoyl dehydrogenase: M666_14790, M666_11345.
4) From the substrate of step 2: Glycine + Tetrahydrofolate => Ammonia + 5,10-Methylenetetrahydrofolate. Glycine + Tetrahydrofolate + NAD+ <=> 5,10-Methylenetetrahydrofolate + Ammonia + CO2 + NADH + H+ (R01221, EC 1.4.1.27). Catalysed by glycine cleavage system P protein (glycine dehydrogenase): M666_01560; dihydrolipoyl dehydrogenase: M666_14790, M666_11345; glycine cleavage system T protein (aminomethyltransferase): M666_11590; glycine cleavage system H protein: M666_07705.

[Further reactions]
2-Oxoglutarate + Thiamin diphosphate => 3-Carboxy-1-hydroxypropyl-ThPP. 2-Oxoglutarate + Thiamin diphosphate <=> 3-Carboxy-1-hydroxypropyl-ThPP + CO2 (R00621, EC 1.2.4.2). Catalysed by 2-oxoglutarate dehydrogenase E1 component: M666_07440.
3-Carboxy-1-hydroxypropyl-ThPP + Enzyme N6-(lipoyl)lysine <=> [Dihydrolipoyllysine-residue succinyltransferase] S-succinyldihydrolipoyllysine + Thiamin diphosphate (R03316, EC 1.2.4.2). Catalysed by 2-oxoglutarate dehydrogenase E1 component: M666_07440.
Links Thiamin diphosphate + 3-Methyl-2-oxobutanoic acid and 2-Methyl-1-hydroxypropyl-ThPP. 3-Methyl-2-oxobutanoic acid + Thiamin diphosphate <=> 2-Methyl-1-hydroxypropyl-ThPP + CO2 (R07599, EC 1.2.4.4). Catalysed by 2-oxoisovalerate dehydrogenase E1 component: M666_15670.
Links 2-Methyl-1-hydroxypropyl-ThPP + Enzyme N6-(lipoyl)lysine and Thiamin diphosphate + [Dihydrolipoyllysine-residue (2-methylpropanoyl)transferase] S-(2-methylpropanoyl)dihydrolipoyllysine. 2-Methyl-1-hydroxypropyl-ThPP + Enzyme N6-(lipoyl)lysine <=> [Dihydrolipoyllysine-residue (2-methylpropanoyl)transferase] S-(2-methylpropanoyl)dihydrolipoyllysine + Thiamin diphosphate (R07600, EC 1.2.4.4). Catalysed by 2-oxoisovalerate dehydrogenase E1 component: M666_15670.
Links Thiamin diphosphate + 4-Methyl-2-oxopentanoate and 3-Methyl-1-hydroxybutyl-ThPP. 4-Methyl-2-oxopentanoate + Thiamin diphosphate <=> 3-Methyl-1-hydroxybutyl-ThPP + CO2 (R07601, EC 1.2.4.4). Catalysed by 2-oxoisovalerate dehydrogenase E1 component: M666_15670.
Links 3-Methyl-1-hydroxybutyl-ThPP + Enzyme N6-(lipoyl)lysine and Thiamin diphosphate + [Dihydrolipoyllysine-residue (2-methylpropanoyl)transferase] S-(3-methylbutanoyl)dihydrolipoyllysine. 3-Methyl-1-hydroxybutyl-ThPP + Enzyme N6-(lipoyl)lysine <=> [Dihydrolipoyllysine-residue (2-methylpropanoyl)transferase] S-(3-methylbutanoyl)dihydrolipoyllysine + Thiamin diphosphate (R07602, EC 1.2.4.4). Catalysed by 2-oxoisovalerate dehydrogenase E1 component: M666_15670.
Links Thiamin diphosphate + (S)-3-Methyl-2-oxopentanoic acid and 2-Methyl-1-hydroxybutyl-ThPP. (S)-3-Methyl-2-oxopentanoic acid + Thiamin diphosphate <=> 2-Methyl-1-hydroxybutyl-ThPP + CO2 (R07603, EC 1.2.4.4). Catalysed by 2-oxoisovalerate dehydrogenase E1 component: M666_15670.
Links 2-Methyl-1-hydroxybutyl-ThPP + Enzyme N6-(lipoyl)lysine and Thiamin diphosphate + [Dihydrolipoyllysine-residue (2-methylpropanoyl)transferase] S-(2-methylbutanoyl)dihydrolipoyllysine. 2-Methyl-1-hydroxybutyl-ThPP + Enzyme N6-(lipoyl)lysine <=> [Dihydrolipoyllysine-residue (2-methylpropanoyl)transferase] S-(2-methylbutanoyl)dihydrolipoyllysine + Thiamin diphosphate (R07604, EC 1.2.4.4). Catalysed by 2-oxoisovalerate dehydrogenase E1 component: M666_15670.
[Dihydrolipoyllysine-residue succinyltransferase] S-glutaryldihydrolipoyllysine => Enzyme N6-(dihydrolipoyl)lysine + Glutaryl-CoA. Glutaryl-CoA + Enzyme N6-(dihydrolipoyl)lysine <=> CoA + [Dihydrolipoyllysine-residue succinyltransferase] S-glutaryldihydrolipoyllysine (R02571, EC 2.3.1.61). Catalysed by 2-oxoglutarate dehydrogenase E2 component (dihydrolipoamide succinyltransferase): M666_07445, M666_09390.
[Dihydrolipoyllysine-residue succinyltransferase] S-succinyldihydrolipoyllysine => Succinyl-CoA + Enzyme N6-(dihydrolipoyl)lysine. Succinyl-CoA + Enzyme N6-(dihydrolipoyl)lysine <=> CoA + [Dihydrolipoyllysine-residue succinyltransferase] S-succinyldihydrolipoyllysine (R02570, EC 2.3.1.61). Catalysed by 2-oxoglutarate dehydrogenase E2 component (dihydrolipoamide succinyltransferase): M666_07445, M666_09390.

[Modules complete in this genome]
Glycine cleavage system (M00621)
Pyruvate oxidation, pyruvate => acetyl-CoA (M00307)
Lipoic acid biosynthesis, plants and bacteria, octanoyl-ACP => dihydrolipoyl-E2/H (M00881)
